KBase model GCF_000093025.1: genome-scale metabolic model of Methylotenera versatilis 301

The model has 987 reactions, 957 metabolites and 663 genes. Metabolites by compartment: cytosol 882, extracellular space 75.
The model file names no subsystems; reactions are grouped by the subsystem or pathway that their identifiers have in BiGG, VMH, KEGG or MetaCyc, so a group may be only a fragment of its pathway.

Subsystems (reactions, genes):
- Reactions with no subsystem: 210, 197
- Exchange and demand reactions: 78, 0
- Glycerophospholipid metabolism: 59, 17
- Transport: 43, 32
- Purine metabolism: 38, 41
- Porphyrin and chlorophyll metabolism: 29, 22
- Fatty acid biosynthesis: 29, 18
- Pyrimidine metabolism: 27, 31
- Transport, Inner Membrane: 25, 21
- Glycine, serine and threonine metabolism: 21, 22
- Phenylalanine, tyrosine and tryptophan biosynthesis: 19, 17
- Lipopolysaccharide biosynthesis: 18, 13
- Glycolysis / Gluconeogenesis: 17, 21
- Arginine and proline metabolism: 16, 14
- Folate biosynthesis: 15, 14
- Inorganic Ion Transport and Metabolism: 14, 18
- Ubiquinone and other terpenoid-quinone biosynthesis: 14, 11
- Cysteine and methionine metabolism: 13, 13
- Histidine metabolism: 12, 15
- Terpenoid backbone biosynthesis: 12, 8
- Pantothenate and CoA biosynthesis: 11, 9
- Alanine, aspartate and glutamate metabolism: 10, 16
- Pentose phosphate pathway: 10, 11
- Lipopolysaccharide Biosynthesis / Recycling: 10, 0
- Riboflavin metabolism: 9, 7
- Oxidative Phosphorylation: 8, 12
- Nicotinate and nicotinamide metabolism: 8, 6
- Valine, leucine and isoleucine biosynthesis: 8, 7
- Lysine biosynthesis: 8, 5
- Peptidoglycan biosynthesis: 7, 6
- Citrate cycle (TCA cycle): 7, 6
- Propanoate metabolism: 7, 6
- One carbon pool by folate: 7, 5
- Pyruvate metabolism: 6, 7
- Streptomycin biosynthesis: 6, 8
- Vitamin B6 metabolism: 6, 5
- beta-Alanine metabolism: 6, 8
- Thiamine metabolism: 6, 5
- Methane metabolism: 6, 7
- Amino sugar and nucleotide sugar metabolism: 6, 8
- Valine, leucine and isoleucine degradation: 6, 4
- Glyoxylate and dicarboxylate metabolism: 6, 11
- Cofactor and Prosthetic Group Biosynthesis: 5, 7
- Alternate Carbon Metabolism: 5, 3
- Nitrogen metabolism: 5, 6
- Fatty acid elongation: 5, 1
- Glutathione metabolism: 4, 5
- Starch and sucrose metabolism: 4, 2
- Sulfur metabolism: 4, 3
- Carotenoid biosynthesis: 3, 2
- Fructose and mannose metabolism: 3, 3
- Citric Acid Cycle: 3, 5
- D-Glutamine and D-glutamate metabolism: 3, 3
- Biotin metabolism: 3, 3
- Lysine degradation: 2, 1
- Cysteine Metabolism: 2, 3
- Lipid A-core biosynthesis (E. coli K-12): 2, 2
- Transport, Vacuolar: 2, 1
- Inositol phosphate metabolism: 2, 1
- Carbon fixation in photosynthetic organisms: 2, 2
- Galactose metabolism: 2, 5
- superpathway of chorismate metabolism: 2, 1
- adenosylcobalamin biosynthesis II (aerobic): 2, 1
- D-Alanine metabolism: 2, 1
- aerobic respiration I (cytochrome c): 2, 5
- long-chain fatty acid activation: 2, 2
- Glycerolipid metabolism: 2, 3
- Biosynthesis of siderophore group nonribosomal peptides: 1, 2
- superpathway of (Kdo)2-lipid A biosynthesis: 1, 1
- (aminomethyl)phosphonate degradation: 1, 1
- Purine and Pyrimidine Biosynthesis: 1, 1
- poly(ribitol phosphate) wall teichoic acid biosynthesis I (B. subtilis): 1, 1
- Butirosin and neomycin biosynthesis: 1, 1
- Teichoic acid biosynthesis: 1, 1
- superpathway of phospholipid biosynthesis I (bacteria): 1, 2
- Peptidoglycan Metabolism: 1, 3
- Pentose and glucuronate interconversions: 1, 1
- superoxide radicals degradation: 1, 1
- TCA cycle VII (acetate-producers): 1, 1
- Oxidoreduction of electron transfer metabolites: 1, 14
- rubber biosynthesis: 1, 1
- Alanine and Aspartate Metabolism: 1, 1
- glycerol degradation V: 1, 2
- heterolactic fermentation: 1, 1
- ATP biosynthesis: 1, 6
- Butanoate metabolism: 1, 2
- ophiobolin F biosynthesis: 1, 1
- Quinone Biosynthesis: 1, 1
- Carbon fixation pathways in prokaryotes: 1, 4
- Nucleotide Metabolism: 1, 1
- Aminobenzoate degradation: 1, 4
- superpathway of histidine, purine, and pyrimidine biosynthesis: 1, 1
- Fatty Acid Degradation: 1, 1
- Transport, Outer Membrane Porin: 1, 1
- Respiration: 1, 1
- superpathway of purine nucleotides de novo biosynthesis II: 1, 1
- pentose phosphate pathway (oxidative branch) I: 1, 1
- Transport, periplasmatic: 1, 1
- Fatty acid activation: 1, 2
- Phenylalanine metabolism: 1, 2
- Fatty acid synthesis: 1, 0
- Lipids: 1, 0
- Threonine and Lysine Metabolism: 1, 0
- L-leucine degradation I: 1, 0
- Transport, extracellular: 1, 0
- L-lysine biosynthesis I: 1, 0
- L-isoleucine degradation I: 1, 0
- Valine, leucine, and isoleucine metabolism: 1, 0

Biomass reaction GramNegativeBiomass auto biomass: 35.5403 H2O + 40.1102 ATP + 0.00309647 NAD + 0.00309647 NADP + 0.00309647 CoA + 0.00309647 FAD + 0.00309647 Pyridoxal phosphate + 0.00309647 S-Adenosyl-L-methionine + 0.219088 L-Glutamate + 0.00309647 Heme + 0.00309647 Mn2+ + 0.50987 Glycine + 0.00309647 Zn2+ + 0.427934 L-Alanine + 0.135407 GTP + 0.285438 L-Lysine + 0.200831 L-Aspartate + 0.00309647 GSH + 0.00309647 Sulfate + 0.246697 L-Arginine + 0.0841036 CTP + 0.219088 L-Glutamine + 0.179456 L-Serine + 0.00309647 TPP + 0.00309647 Cu2+ + 0.127801 L-Methionine + 0.0908319 UTP + 0.00309647 Ca2+ + 0.0472019 L-Tryptophan + 0.154519 L-Phenylalanine + 0.120677 L-Tyrosine + 0.0761465 L-Cysteine + 0.00309647 Tetrahydrofolate + 0.00309647 Cl- + 0.375389 L-Leucine + 0.0183931 dATP + 0.00309647 Putrescine + 0.0792636 L-Histidine + 0.184355 L-Proline + 0.200831 L-Asparagine + 0.00309647 Co2+ + 0.352233 L-Valine + 0.211073 L-Threonine + 0.00309647 Calomide + 0.00309647 10-Formyltetrahydrofolate + 0.00309647 K+ + 0.00309647 Riboflavin + 0.0136507 dGTP + 0.00309647 Mg + 0.00309647 Spermidine + 0.241799 L-Isoleucine + 0.00309647 5-Methyltetrahydrofolate + 0.0136507 dCTP + 0.0183931 TTP + 0.00309647 Siroheme + 0.0250106 Bactoprenyl diphosphate + 0.00309647 Fe2+ + 0.00309647 fe3 + 0.00309647 ACP + 0.00309647 2-Demethylmenaquinone 8 + 0.0250106 core oligosaccharide lipid A + 0.00309647 Menaquinone 8 + 0.010648 phosphatidylethanolamine dioctadecanoyl + 0.010648 Phosphatidylglycerol dioctadecanoyl + 0.00309647 Ubiquinone-8 + 0.0250106 Peptidoglycan polymer (n subunits) + 0.010648 Diisoheptadecanoylphosphatidylethanolamine + 0.010648 Dianteisoheptadecanoylphosphatidylethanolamine + 0.010648 Diisoheptadecanoylphosphatidylglycerol + 0.010648 Dianteisoheptadecanoylphosphatidylglycerol + 0.010648 Stearoylcardiolipin (B. subtilis) + 0.010648 Isoheptadecanoylcardiolipin (B. subtilis) + 0.010648 Anteisoheptadecanoylcardiolipin (B. subtilis) + Protein biosynthesis + DNA replication + RNA transcription => 40 ADP + 39.9969 Phosphate + 0.484606 PPi + 40 H+ + 0.00309647 Dimethylbenzimidazole + 0.00309647 Cobinamide + Biomass + 0.00309647 apo-ACP + 0.0250106 Peptidoglycan polymer (n-1 subunits)